merged_model_2293 (alyamahmoud/coinfection_modeling): Glycolysis/Gluconeogenesis
Organism: an organism or community that the file does not name
18 reactions and 23 genes.

- D-Glycerate 2-phosphate <=> H2O + Phosphoenolpyruvate in the c vch. enolase (EC 4.2.1.11), encoded by VC2447.
- ADP + H+ + Phosphoenolpyruvate => ATP + Pyruvate in the c vch. pyruvate kinase (EC 2.7.1.40), encoded by (VCA0708 or VC2008 or VC0485) or (VCA0708 or VC2008 or VC0485).
- CoA + NAD+ + Pyruvate => Acetyl-CoA + CO2 + NADH in the c vch. pyruvate dehydrogenase, encoded by VC2414 and VC2413 and VC2412.
- ATP + H2O + Pyruvate => AMP + 2 H+ + Phosphoenolpyruvate + Phosphate in the c vch. phosphoenolpyruvate synthase (EC 2.7.9.2), encoded by VCA0987.
- branching glycogen + Phosphate => D-Glucose 1-phosphate in the c vch. glycogen phosphorylase (EC 2.4.1.1), encoded by VCA0013.
- ATP + D-Glucose 1-phosphate + H+ => ADPglucose + Diphosphate in the c vch. glucose-1-phosphate adenylyltransferase (EC 2.7.7.27), encoded by VCA0699 or VC1727.
- ADPglucose => ADP + Glycogen + H+ in the c vch. glycogen synthase (ADPGlc) (EC 2.4.1.21), encoded by VC1726.
- Glycogen + Phosphate => D-Glucose 1-phosphate in the c vch. glycogen phosphorylase (EC 2.4.1.1), encoded by VCA0013.
- D-Glucose 6-phosphate <=> D-Fructose 6-phosphate in the c vch. glucose-6-phosphate isomerase (EC 5.3.1.9), encoded by VC0374.
- ATP + D-Fructose 6-phosphate => ADP + D-Fructose 1,6-bisphosphate + H+ in the c vch. phosphofructokinase (EC 2.7.1.11), encoded by VC2689.
- D-Fructose 1,6-bisphosphate <=> Dihydroxyacetone phosphate + Glyceraldehyde 3-phosphate in the c vch. fructose-bisphosphate aldolase (EC 4.1.2.13), encoded by VC0478.
- Dihydroxyacetone phosphate <=> Glyceraldehyde 3-phosphate in the c vch. triose-phosphate isomerase (EC 5.3.1.1), encoded by VC2670.
- Glyceraldehyde 3-phosphate + NAD+ + Phosphate <=> 3-Phospho-D-glyceroyl phosphate + H+ + NADH in the c vch. glyceraldehyde-3-phosphate dehydrogenase (EC 1.2.1.12), encoded by VCA0843 or VC1069 or VC2000.
- 3-Phospho-D-glycerate + ATP <=> 3-Phospho-D-glyceroyl phosphate + ADP in the c vch. phosphoglycerate kinase (EC 2.7.2.3), encoded by VC0477.
- D-Fructose 6-phosphate <=> Dihydroxyacetone + Glyceraldehyde 3-phosphate in the c vch. fructose 6-phosphate aldolase, no gene assigned.
- D-Fructose 1,6-bisphosphate + H2O => D-Fructose 6-phosphate + Phosphate in the c vch. fructose-bisphosphatase (EC 3.1.3.11), encoded by VC2688 or VC2544.
- D-Glycerate 2-phosphate <=> 3-Phospho-D-glycerate in the c vch. phosphoglycerate mutase (EC 5.4.2.1), encoded by VC0336.
- D-Glucose 1-phosphate + H2O => D-Glucose + Phosphate in the p vch. Glucose-1-phosphatase (EC 3.1.3.10), no gene assigned.

Genes: VC2447, VC0478, VC2688, VC2544, VCA0843, VC1069, VC2000, VCA0013, VC1726, VCA0699, VC1727, VC2414, VC2413, VC2412, VC2689, VC0374, VC0477, VC0336, VCA0987, VCA0708, VC2008, VC0485, VC2670